KBase model GCF_000214095.2: Purine metabolism
Organism: Acidithiobacillus ferrivorans SS3
43 reactions and 31 genes.
The model file names no subsystems; reactions are grouped by the subsystem or pathway that their identifiers have in BiGG, VMH, KEGG or MetaCyc, so a group may be only a fragment of its pathway.

1. IMP:diphosphate phospho-D-ribosyltransferase, EC 2.4.2.8
   PRPP + HYXN → PPi + H+ + IMP  (cytosol)
   Genes: ACIFE_RS12805

2. IMP:L-aspartate ligase (GDP-forming), EC 6.3.4.4
   GTP + L-Aspartate + IMP → Phosphate + GDP + 2 H+ + Adenylosuccinate  (cytosol)
   Genes: ACIFE_RS06825

3. N6-(1,2-dicarboxyethyl)AMP AMP-lyase (fumarate-forming), EC 4.3.2.2
   Adenylosuccinate ⇌ AMP + Fumarate  (cytosol)
   Genes: ACIFE_RS11515

4. 1-(5'-Phosphoribosyl)-5-amino-4-(N-succinocarboxamide)-imidazole AMP-lyase, EC 4.3.2.2
   SAICAR ⇌ H+ + Fumarate + AICAR  (cytosol)
   Genes: ACIFE_RS11515

5. 10-Formyltetrahydrofolate:5'-phosphoribosyl-5-amino-4-imidazolecarboxamide formyltransferase, EC 2.1.2.3
   10-Formyltetrahydrofolate + AICAR ⇌ Tetrahydrofolate + FAICAR  (cytosol)
   Genes: ACIFE_RS05100

6. 10-Formyltetrahydrofolate:5'-phosphoribosylglycinamide formyltransferase, EC 2.1.2.2
   10-Formyltetrahydrofolate + GAR ⇌ H+ + Tetrahydrofolate + N-Formyl-GAR  (cytosol)
   Genes: ACIFE_RS06865

7. 5'-Phosphoribosylformylglycinamide:L-glutamine amido-ligase (ADP-forming), EC 6.3.5.3
   H2O + ATP + L-Glutamine + N-Formyl-GAR → ADP + Phosphate + L-Glutamate + H+ + 5'-Phosphoribosylformylglycinamidine  (cytosol)
   Genes: ACIFE_RS11505

8. 2-(Formamido)-N1-(5-phosphoribosyl)acetamidine cyclo-ligase (ADP-forming), EC 6.3.3.1
   ATP + 5'-Phosphoribosylformylglycinamidine ⇌ ADP + Phosphate + H+ + AIR  (cytosol)
   Genes: ACIFE_RS06870

9. IMP 1,2-hydrolase (decyclizing), EC 2.1.2.3, 3.5.4.10
   H2O + IMP ⇌ FAICAR  (cytosol)
   Genes: ACIFE_RS05100

10. IMP:NAD+ oxidoreductase, EC 1.1.1.205
   H2O + NAD + IMP ⇌ NADH + H+ + XMP  (cytosol)
   Genes: ACIFE_RS09790

11. Xanthosine-5'-phosphate:L-glutamine amido-ligase (AMP-forming), EC 6.3.5.2
   H2O + ATP + L-Glutamine + XMP → PPi + AMP + L-Glutamate + 3 H+ + GMP  (cytosol)

12. ATP:GMP phosphotransferase, EC 2.7.4.8
   ATP + H+ + GMP ⇌ ADP + GDP  (cytosol)
   Genes: ACIFE_RS10670

13. hypoxanthine:NAD+ oxidoreductase, EC 1.17.1.4
   H2O + NAD + HYXN ⇌ NADH + H+ + XAN  (cytosol)
   Genes: ACIFE_RS03090 or ACIFE_RS03100 or ACIFE_RS03095

14. xanthine:NAD+ oxidoreductase, EC 1.1.1.204, 1.17.1.4
   H2O + NAD + XAN → NADH + H+ + Urate  (cytosol)
   Genes: ACIFE_RS03100 and ACIFE_RS03090 and ACIFE_RS03095

15. XMP:pyrophosphate phosphoribosyltransferase, EC 2.4.2.22, 2.4.2.8
   PRPP + XAN → PPi + H+ + XMP  (cytosol)
   Genes: ACIFE_RS12805

16. guanosine-3',5'-bis(diphosphate) 3'-diphosphohydrolase, EC 3.1.7.2
   H2O + Guanosine 3',5'-bis(diphosphate) → PPi + GDP  (cytosol)
   Genes: ACIFE_RS10660

17. ATP:AMP phosphotransferase, EC 2.7.4.3
   ATP + AMP + H+ ⇌ 2 ADP  (cytosol)
   Genes: ACIFE_RS12880

18. 1-(5-Phospho-D-ribosyl)-5-amino-4-imidazolecarboxylate carboxy-lyase, EC 4.1.1.21
   H+ + 5'-Phosphoribosyl-4-carboxy-5-aminoimidazole → CO2 + AIR  (cytosol)
   Genes: (ACIFE_RS13230 and ACIFE_RS13235) or ACIFE_RS13230 or ACIFE_RS13235

19. 2'-Deoxyguanosine 5'-triphosphate:oxydized-thioredoxin 2'-oxidoreductase, EC 1.17.4.2
   GTP + trdrd → H2O + dGTP + trdox  (cytosol)
   Genes: ACIFE_RS15735

20. ATP:dGDP phosphotransferase, EC 2.7.4.6
   ATP + dGDP ⇌ ADP + dGTP  (cytosol)
   Genes: ACIFE_RS07245

21. rxn04457
   5-Hydroxy-2-oxo-4-ureido-2,5-dihydro-1H-imidazole-5-carboxylate → CO2 + (R)-Allantoin  (cytosol)

22. ATP:deoxyguanosine 5'-phosphotransferase, EC 2.7.1.113
   ATP + Deoxyguanosine ⇌ ADP + H+ + dGMP  (cytosol)
   Genes: ACIFE_RS09815

23. ATP:(d)GMP phosphotransferase, EC 2.7.4.12, 2.7.4.8
   ATP + H+ + dGMP ⇌ ADP + dGDP  (cytosol)
   Genes: ACIFE_RS10670

24. AMP:diphosphate phospho-D-ribosyltransferase, EC 2.4.2.7, 2.4.2.8
   PRPP + Adenine → PPi + AMP + H+  (cytosol)
   Genes: ACIFE_RS10935

25. 5-phosphoribosylamine:diphosphate phospho-alpha-D-ribosyltransferase (glutamate-amidating), EC 2.4.2.14
   H2O + L-Glutamine + PRPP → PPi + L-Glutamate + H+ + 5-Phosphoribosylamine  (cytosol)
   Genes: ACIFE_RS10520

26. 5-Phospho-D-ribosylamine:glycine ligase (ADP-forming), EC 6.3.4.13
   ATP + Glycine + 5-Phosphoribosylamine → ADP + Phosphate + H+ + GAR  (cytosol)
   Genes: ACIFE_RS05095

27. ATP:GDP phosphotransferase, EC 2.7.4.6
   ATP + GDP ⇌ ADP + GTP  (cytosol)
   Genes: ACIFE_RS07245

28. P1,P4-bis(5'-adenosyl)-tetraphosphate nucleotidebisphosphohydrolase, EC 3.6.1.41
   H2O + AppppA → 2 ADP  (cytosol)
   Genes: ACIFE_RS05820

29. GMP:diphosphate 5-phospho-alpha-D-ribosyltransferase, EC 2.4.2.22, 2.4.2.7, 2.4.2.8
   PRPP + Guanine → PPi + H+ + GMP  (cytosol)
   Genes: ACIFE_RS12805

30. 1-(5-Phosphoribosyl)-5-amino-4-carboxyimidazole:L-aspartate ligase (ADP-forming), EC 6.3.2.6
   ATP + L-Aspartate + 5'-Phosphoribosyl-4-carboxy-5-aminoimidazole → ADP + Phosphate + H+ + SAICAR  (cytosol)
   Genes: ACIFE_RS11510

31. ATP:IDP phosphotransferase, EC 2.7.4.6
   ATP + IDP ⇌ ADP + ITP  (cytosol)
   Genes: ACIFE_RS07245

32. ATP:deoxyadenosine 5'-phosphotransferase, EC 2.7.1.76
   ATP + Deoxyadenosine ⇌ ADP + H+ + dAMP  (cytosol)
   Genes: ACIFE_RS09815

33. ATP:dAMP phosphotransferase, EC 2.7.4.11, 2.7.4.3
   ATP + H+ + dAMP ⇌ ADP + dADP  (cytosol)
   Genes: ACIFE_RS12880

34. ATP:dADP phosphotransferase, EC 2.7.4.6
   ATP + dADP ⇌ ADP + dATP  (cytosol)
   Genes: ACIFE_RS07245

35. 2'-Deoxyadenosine 5'-diphosphate:oxidized-thioredoxin 2'-oxidoreductase, EC 1.17.4.1
   ADP + trdrd → H2O + dADP + trdox  (cytosol)
   Genes: ACIFE_RS12285 or ACIFE_RS12280

36. ATP:sulfate adenylyltransferase, EC 2.7.7.4
   ATP + Sulfate ⇌ PPi + APS  (cytosol)
   Genes: ACIFE_RS10940 or ACIFE_RS12555 or ACIFE_RS12560

37. ATP:adenylylsulfate 3'-phosphotransferase, EC 2.7.1.25
   ATP + APS ⇌ ADP + 3-phosphoadenylylsulfate + H+  (cytosol)
   Genes: ACIFE_RS10940

38. ATP:GTP 3'-diphosphotransferase, EC 2.7.6.5
   ATP + GTP ⇌ AMP + 2 H+ + Guanosine 5'-triphosphate,3'-diphosphate  (cytosol)
   Genes: ACIFE_RS10660

39. ATP diphosphate-lyase (cyclizing; 3',5'-cyclic-AMP-forming), EC 4.6.1.1
   ATP → PPi + H+ + cAMP  (cytosol)
   Genes: ACIFE_RS06750 or ACIFE_RS06750

40. 2'-Deoxyguanosine 5'-diphosphate:oxidized-thioredoxin 2'-oxidoreductase, EC 1.17.4.1
   GDP + trdrd → H2O + dGDP + trdox  (cytosol)
   Genes: ACIFE_RS12285 or ACIFE_RS12280

41. Deoxyadenosine aminohydrolase, EC 3.5.4.4
   H2O + H+ + Deoxyadenosine → NH3 + Deoxyinosine  (cytosol)
   Genes: ACIFE_RS03080

42. Adenosine aminohydrolase, EC 3.5.4.4
   H2O + H+ + Adenosine → NH3 + Inosine  (cytosol)
   Genes: ACIFE_RS03080

43. 2'-Deoxyadenosine 5'-triphosphate:oxydized-thioredoxin 2'-oxidoreductase, EC 1.17.4.2
   ATP + trdrd → H2O + dATP + trdox  (cytosol)
   Genes: ACIFE_RS15735

Genes: ACIFE_RS12805, ACIFE_RS11515, ACIFE_RS03090, ACIFE_RS03100, ACIFE_RS03095, ACIFE_RS10940, ACIFE_RS10660, ACIFE_RS12880, ACIFE_RS13230, ACIFE_RS13235, ACIFE_RS15735, ACIFE_RS09815, ACIFE_RS10935, ACIFE_RS10520, ACIFE_RS07245, ACIFE_RS06825, ACIFE_RS05820, ACIFE_RS10670, ACIFE_RS11510, ACIFE_RS05100, ACIFE_RS05095, ACIFE_RS12285, ACIFE_RS12280, ACIFE_RS12555, ACIFE_RS12560, ACIFE_RS06750, ACIFE_RS06870, ACIFE_RS09790, ACIFE_RS11505, ACIFE_RS06865, ACIFE_RS03080